One subsystem of Model Exported from COBRA Toolbox (emilpaulitz/PCM), a genome-scale metabolic model of Arabidopsis thaliana: 4 reactions and 11 genes.

reaction | equation | compartment | EC | gene rule | PMID
CBP synthase | H2O, water + 2 Adenosine 5-triphosphate + Glutamine + Bicarbonate -> 2 Adenosine 5-diphosphate + Orthophosphate + Glutamate + 2 H+, proton + Carbamoyl phosphate | chloroplast | 6.3.5.5 | CARB and CARA | -
2-(Nomega-L-arginino)succinate arginine-lyase (fumarate-forming) | N-(L-Arginino)succinate <-> L-Arginine + 2 H+, proton + Fumarate | chloroplast | 4.3.2.1 | LOC112295280 | -
Carbamoyl-phosphate:L-ornithine carbamoyltransferase | L-Ornithine + Carbamoyl phosphate <-> Orthophosphate + L-Citrulline | chloroplast | 2.1.3.3 | LOC112292645 | -
L-Citrulline:L-aspartate ligase (AMP-forming) | Adenosine 5-triphosphate + Aspartate + L-Citrulline -> Diphosphate, Pyrophosphate + Adenosine 5-monophosphate + N-(L-Arginino)succinate | chloroplast | 6.3.4.5 | LOC112286250 or lcl_NC_037253.1_prot_XP_024383739.1_2421 or lcl_NC_037253.1_prot_XP_024383748.1_2422 or lcl_NC_037253.1_prot_XP_024383753.1_2423 or lcl_NC_037253.1_prot_XP_024383761.1_2424 or lcl_NC_037253.1_prot_XP_024383770.1_2425 or lcl_NC_037253.1_prot_XP_024383779.1_2426 | -

Subsystem: MetaCyc:L-arginine biosynthesis I (via L-ornithine)